Model Exported from COBRA Toolbox (emilpaulitz/PCM): Pyrimidine metabolism
Organism: an organism or community that the file does not name
56 reactions and 9 genes.

- Adenosine 5-triphosphate + Uridine diphosphate + 0.00284732 prot_G01521 → Adenosine 5-diphosphate + Uridine triphosphate in the chloroplast. ATP:UDP phosphotransferase (EC 2.7.4.6), encoded by ATAre_6_5G61300. Rhea 25098, 25099; KEGG R00156; MetaNetX MNXR188501.
- Adenosine 5-diphosphate + Uridine diphosphate + 1.17539 prot_Q9LSA9 → Adenosine 5-triphosphate + Uridine 5-phosphate in the chloroplast. ATP:UMP phosphotransferase (reversible) (EC 2.7.4.14, 2.7.4.22), encoded by At3g18680. Rhea 24400, 24401; KEGG R00158; MetaNetX MNXR188974.
- Adenosine 5-triphosphate + Uridine 5-phosphate + 1.17539 prot_Q9LSA9 → Adenosine 5-diphosphate + Uridine diphosphate in the chloroplast. ATP:UMP phosphotransferase (EC 2.7.4.14, 2.7.4.22), encoded by At3g18680. Rhea 24400, 24401; KEGG R00158; MetaNetX MNXR188974.
- Adenosine 5-diphosphate + CDP + 0.44804 prot_standard → Adenosine 5-triphosphate + Cytidine 5-monophosphate in the chloroplast. ATP:CMP phosphotransferase (reversible) (EC 2.7.4.14, 2.7.4.25), no gene assigned. Rhea 11600, 11601; KEGG R00512; MetaNetX MNXR190870. Imported from aragem model, gpr from Uniprot
- Adenosine 5-triphosphate + Cytidine 5-monophosphate + 0.44804 prot_standard → Adenosine 5-diphosphate + CDP in the chloroplast. ATP:CMP phosphotransferase (EC 2.7.4.14, 2.7.4.25), no gene assigned. Rhea 11600, 11601; KEGG R00512; MetaNetX MNXR190870. Imported from aragem model, gpr from Uniprot
- Adenosine 5-diphosphate + dTTP + 0.00342846 prot_O49203 → Adenosine 5-triphosphate + H+, proton + dTDP in the chloroplast. ATP:dTDP phosphotransferase (reversible) (EC 2.7.4.6), encoded by At4g11010. Rhea 27682, 27683; KEGG R02093; MetaNetX MNXR101937.
- Adenosine 5-triphosphate + Cytidine + 0.0537798 prot_Q9LK34 → Adenosine 5-diphosphate + H+, proton + Cytidine 5-monophosphate in the chloroplast. ATP:cytidine 5'-phosphotransferase (EC 2.7.1.213, 2.7.1.48), encoded by At3g27190. Rhea 24674, 24675; KEGG R00513; MetaNetX MNXR190860. Imported from aragem model, gpr from Uniprot
- Adenosine 5-diphosphate + dTTP + 0.00343365 prot_Q8LAH8 → Adenosine 5-triphosphate + H+, proton + dTDP in the chloroplast. ATP:dTDP phosphotransferase (reversible) (EC 2.7.4.6), encoded by At4g23900. Rhea 27682, 27683; KEGG R02093; MetaNetX MNXR101937.
- Adenosine 5-triphosphate + Cytidine + 0.053998 prot_Q9FKS0 → Adenosine 5-diphosphate + H+, proton + Cytidine 5-monophosphate in the chloroplast. ATP:cytidine 5'-phosphotransferase (EC 2.7.1.213, 2.7.1.48), encoded by At5g40870. Rhea 24674, 24675; KEGG R00513; MetaNetX MNXR190860. Imported from aragem model, gpr from Uniprot
- Adenosine 5-diphosphate + dTTP + 0.00340394 prot_O64903 → Adenosine 5-triphosphate + H+, proton + dTDP in the chloroplast. ATP:dTDP phosphotransferase (reversible) (EC 2.7.4.6), encoded by At5g63310. Rhea 27682, 27683; KEGG R02093; MetaNetX MNXR101937.
- Adenosine 5-triphosphate + CDP + 0.00284732 prot_G01521 → Adenosine 5-diphosphate + Cytidine triphosphate in the chloroplast. ATP:CDP phosphotransferase (EC 2.7.4.6), encoded by ATAre_6_5G61300. Rhea 25237, 25238; KEGG R00570; MetaNetX MNXR188503.
- Adenosine 5-diphosphate + dCTP + 0.00342846 prot_O49203 → Adenosine 5-triphosphate + H+, proton + dCDP in the chloroplast. ATP:dCDP phosphotransferase (reversible) (EC 2.7.4.6), encoded by At4g11010. Rhea 27678, 27679; KEGG R02326; MetaNetX MNXR101939.
- Adenosine 5-triphosphate + Uridine + 0.0537798 prot_Q9LK34 → Adenosine 5-diphosphate + H+, proton + Uridine 5-phosphate in the chloroplast. ATP:uridine 5'-phosphotransferase (EC 2.7.1.213, 2.7.1.48), encoded by At3g27190. Rhea 16825, 16826; KEGG R00964; MetaNetX MNXR188986. Imported from aragem model, gpr from Uniprot
- Adenosine 5-diphosphate + dCTP + 0.00343365 prot_Q8LAH8 → Adenosine 5-triphosphate + H+, proton + dCDP in the chloroplast. ATP:dCDP phosphotransferase (reversible) (EC 2.7.4.6), encoded by At4g23900. Rhea 27678, 27679; KEGG R02326; MetaNetX MNXR101939.
- Adenosine 5-triphosphate + Uridine + 0.053998 prot_Q9FKS0 → Adenosine 5-diphosphate + H+, proton + Uridine 5-phosphate in the chloroplast. ATP:uridine 5'-phosphotransferase (EC 2.7.1.213, 2.7.1.48), encoded by At5g40870. Rhea 16825, 16826; KEGG R00964; MetaNetX MNXR188986. Imported from aragem model, gpr from Uniprot
- Adenosine 5-diphosphate + dCTP + 0.00340394 prot_O64903 → Adenosine 5-triphosphate + H+, proton + dCDP in the chloroplast. ATP:dCDP phosphotransferase (reversible) (EC 2.7.4.6), encoded by At5g63310. Rhea 27678, 27679; KEGG R02326; MetaNetX MNXR101939.
- Adenosine 5-triphosphate + H+, proton + dTDP + 0.0486281 prot_O49203 → Adenosine 5-diphosphate + dTTP in the chloroplast. ATP:dTDP phosphotransferase (EC 2.7.4.6), encoded by At4g11010. Rhea 27682, 27683; KEGG R02093; MetaNetX MNXR101937.
- Adenosine 5-diphosphate + dUTP + 0.00342846 prot_O49203 → Adenosine 5-triphosphate + dUDP in the chloroplast. ATP:dUDP phosphotransferase (reversible) (EC 2.7.4.6), encoded by At4g11010. Rhea 28582, 28583; KEGG R02331; MetaNetX MNXR101938.
- Adenosine 5-triphosphate + H+, proton + dTDP + 0.0487018 prot_Q8LAH8 → Adenosine 5-diphosphate + dTTP in the chloroplast. ATP:dTDP phosphotransferase (EC 2.7.4.6), encoded by At4g23900. Rhea 27682, 27683; KEGG R02093; MetaNetX MNXR101937.
- Adenosine 5-diphosphate + dUTP + 0.00343365 prot_Q8LAH8 → Adenosine 5-triphosphate + dUDP in the chloroplast. ATP:dUDP phosphotransferase (reversible) (EC 2.7.4.6), encoded by At4g23900. Rhea 28582, 28583; KEGG R02331; MetaNetX MNXR101938.
- Adenosine 5-triphosphate + H+, proton + dTDP + 0.0482804 prot_O64903 → Adenosine 5-diphosphate + dTTP in the chloroplast. ATP:dTDP phosphotransferase (EC 2.7.4.6), encoded by At5g63310. Rhea 27682, 27683; KEGG R02093; MetaNetX MNXR101937.
- Adenosine 5-diphosphate + dUTP + 0.00340394 prot_O64903 → Adenosine 5-triphosphate + dUDP in the chloroplast. ATP:dUDP phosphotransferase (reversible) (EC 2.7.4.6), encoded by At5g63310. Rhea 28582, 28583; KEGG R02331; MetaNetX MNXR101938.
- Adenosine 5-triphosphate + H+, proton + dTMP + 0.44804 prot_standard → Adenosine 5-diphosphate + dTDP in the chloroplast. ATP:dTMP phosphotransferase (EC 2.7.4.12, 2.7.4.9), no gene assigned. Rhea 13517, 13518; KEGG R02094; MetaNetX MNXR97804. Imported from aragem model, gpr from Uniprot
- Adenosine 5-triphosphate + H+, proton + Deoxyuridine + 0.44804 prot_standard → Adenosine 5-diphosphate + dUMP in the chloroplast. ATP:deoxyuridine 5'-phosphotransferase (EC 2.7.1.145, 2.7.1.21), no gene assigned. Rhea 28206, 28207; KEGG R02099; MetaNetX MNXR97817. Imported from aragem model, gpr from Uniprot
- NADPH + H+, proton + 5,10-Methylenetetrahydrofolate + dUMP + 0.44804 prot_standard → NADP+ + 5,6,7,8-Tetrahydrofolate + dTMP in the chloroplast. 5,10-methylenetetrahydrofolate,NADPH:dUMP C-methyltransferase (EC 2.1.1.148), no gene assigned. Rhea 29043, 29044; KEGG R06613; MetaNetX MNXR188918. Evidence and GPR from Uniprot or BRENDA
- Adenosine 5-triphosphate + H+, proton + dCDP + 0.0674371 prot_O49203 → Adenosine 5-diphosphate + dCTP in the chloroplast. ATP:dCDP phosphotransferase (EC 2.7.4.6), encoded by At4g11010. Rhea 27678, 27679; KEGG R02326; MetaNetX MNXR101939.
- H2O, water + dCTP + 0.44804 prot_standard → 3 H+, proton + dUTP + Ammonia in the chloroplast. dCTP aminohydrolase (EC 3.5.4.13), no gene assigned. Rhea 22680, 22681; KEGG R02325; MetaNetX MNXR155694. Evidence and GPR from Uniprot or BRENDA
- H2O, water + H+, proton + 3-Ureidopropionate + 0.44804 prot_standard → beta-Alanine + CO2, carbon dioxide + Ammonia in the chloroplast. 3-ureidopropanoate amidohydrolase (EC 3.5.1.6), no gene assigned. Rhea 11184, 11185; KEGG R00905; MetaNetX MNXR96347. Evidence and GPR from Uniprot or BRENDA
- NADPH + H+, proton + Uracil + 8.13316 prot_Q9LVI9 → NADP+ + 5,6-Dihydrouracil in the chloroplast. 5,6-Dihydrouracil:NADP+ oxidoreductase (reversible) (EC 1.3.1.2), encoded by At3g17810. Rhea 18093, 18094; KEGG R00978; MetaNetX MNXR198955.
- NADP+ + 5,6-Dihydrouracil + 32.5326 prot_Q9LVI9 → NADPH + H+, proton + Uracil in the chloroplast. 5,6-Dihydrouracil:NADP+ oxidoreductase (EC 1.3.1.2), encoded by At3g17810. Rhea 18093, 18094; KEGG R00978; MetaNetX MNXR198955.
- 2 H+, proton + D-Ribose 5-phosphate + Uracil + 0.44804 prot_standard → H2O, water + Pseudouridine 5'-phosphate in the chloroplast. uracil hydro-lyase (adding D-ribose 5-phosphate;pseudouridine-5'-phosphate-forming) (EC 4.2.1.70), no gene assigned. Rhea 18337, 18338; KEGG R01055; MetaNetX MNXR198505. Evidence and GPR from Uniprot or BRENDA
- H2O, water + Cytidine 5-monophosphate + 0.44804 prot_standard → Orthophosphate + Cytidine in the chloroplast. cytidine-5'-monophosphate phosphohydrolase (EC 3.1.3.5, 3.1.3.91), no gene assigned. Rhea 29367, 29368; KEGG R00511; MetaNetX MNXR188531. Evidence and GPR from Uniprot or BRENDA
- Cytidine + Guanosine triphosphate + 4.70573 prot_Q9LK34 → H+, proton + Cytidine 5-monophosphate + Guanosine diphosphate in the chloroplast. GTP:cytidine 5'-phosphotransferase (EC 2.7.1.48), encoded by At3g27190. Rhea 28162, 28163; KEGG R00517; MetaNetX MNXR190862. Imported from aragem model, gpr from Uniprot
- H2O, water + H+, proton + dCMP + 0.44804 prot_standard → dUMP + Ammonia in the chloroplast. dCMP aminohydrolase (EC 3.5.4.12), no gene assigned. Rhea 22924, 22925; KEGG R01663; MetaNetX MNXR155691. Evidence and GPR from Uniprot or BRENDA
- H2O, water + H+, proton + Cytidine + 0.44804 prot_standard → Uridine + Ammonia in the chloroplast. cytidine aminohydrolase (EC 3.5.4.5), no gene assigned. Rhea 16069, 16070; KEGG R01878; MetaNetX MNXR190856. Evidence and GPR from Uniprot or BRENDA
- Uridine + Guanosine triphosphate + 4.70573 prot_Q9LK34 → H+, proton + Uridine 5-phosphate + Guanosine diphosphate in the chloroplast. GTP:uridine 5'-phosphotransferase (EC 2.7.1.48), encoded by At3g27190. Rhea 27650, 27651; KEGG R00968; MetaNetX MNXR188988. Imported from aragem model, gpr from Uniprot
- 3 H+, proton + CDP + Thioredoxin + 0.44804 prot_standard → H2O, water + Thioredoxin disulfide + dCDP in the chloroplast. 2'-deoxycytidine diphosphate:oxidized-thioredoxin 2'-oxidoreductase (EC 1.17.4.1), no gene assigned. KEGG R02024; MetaNetX MNXR146327. Evidence and GPR from Uniprot or BRENDA
- H2O, water + Uridine 5-phosphate + 0.44804 prot_standard → Orthophosphate + Uridine in the chloroplast. uridine 5'-monophosphate phosphohydrolase (EC 3.1.3.5), no gene assigned. Rhea 29359, 29360; KEGG R00963; MetaNetX MNXR188529. Evidence and GPR from Uniprot or BRENDA
- Uridine + Guanosine triphosphate + 4.72483 prot_Q9FKS0 → H+, proton + Uridine 5-phosphate + Guanosine diphosphate in the chloroplast. GTP:uridine 5'-phosphotransferase (EC 2.7.1.48), encoded by At5g40870. Rhea 27650, 27651; KEGG R00968; MetaNetX MNXR188988. Imported from aragem model, gpr from Uniprot
- H2O, water + H+, proton + dUTP + 0.44804 prot_standard → Diphosphate, Pyrophosphate + dUMP in the chloroplast. dUTP nucleotidohydrolase (EC 3.6.1.23), no gene assigned. Rhea 10248, 10249; KEGG R02100; MetaNetX MNXR97822. Evidence and GPR from Uniprot or BRENDA
- Diphosphate, Pyrophosphate + Uridine 5-phosphate + 1.46607 prot_Q9M336 → 5-Phosphoribosyl 1-pyrophosphate + Uracil in the chloroplast. UMP:diphosphate phospho-alpha-D-ribosyltransferase (EC 2.4.2.9), encoded by At3g53900. Rhea 13017, 13018; KEGG R00966; MetaNetX MNXR198519.
- 5-Phosphoribosyl 1-pyrophosphate + Uracil + 1.46607 prot_Q9M336 → Diphosphate, Pyrophosphate + Uridine 5-phosphate in the chloroplast. UMP:diphosphate phospho-alpha-D-ribosyltransferase (reversible) (EC 2.4.2.9), encoded by At3g53900. Rhea 13017, 13018; KEGG R00966; MetaNetX MNXR198519.
- Adenosine 5-triphosphate + H+, proton + dCDP + 0.0675393 prot_Q8LAH8 → Adenosine 5-diphosphate + dCTP in the chloroplast. ATP:dCDP phosphotransferase (EC 2.7.4.6), encoded by At4g23900. Rhea 27678, 27679; KEGG R02326; MetaNetX MNXR101939.
- Adenosine 5-triphosphate + H+, proton + dCDP + 0.0669549 prot_O64903 → Adenosine 5-diphosphate + dCTP in the chloroplast. ATP:dCDP phosphotransferase (EC 2.7.4.6), encoded by At5g63310. Rhea 27678, 27679; KEGG R02326; MetaNetX MNXR101939.
- H2O, water + H+, proton + Deoxycytidine + 0.44804 prot_standard → Deoxyuridine + Ammonia in the chloroplast. deoxycytidine aminohydrolase (EC 3.5.4.5), no gene assigned. Rhea 13433, 13434; KEGG R02485; MetaNetX MNXR97207. Evidence and GPR from Uniprot or BRENDA
- Adenosine 5-triphosphate + H+, proton + Pseudouridine + 0.44804 prot_standard → Adenosine 5-diphosphate + Pseudouridine 5'-phosphate in the chloroplast. ATP:pseudouridine 5'-phosphotransferase (EC 2.7.1.83), no gene assigned. Rhea 22448, 22449; KEGG R03315; MetaNetX MNXR108088. Evidence and GPR from Uniprot or BRENDA
- H2O, water + Pseudouridine 5'-phosphate + 0.44804 prot_standard → 2 H+, proton + D-Ribose 5-phosphate + Uracil in the chloroplast. uracil hydro-lyase (adding D-ribose 5-phosphate;pseudouridine-5'-phosphate-forming) (reversible) (EC 4.2.1.70), no gene assigned. Rhea 18337, 18338; KEGG R01055; MetaNetX MNXR198505. Evidence and GPR from Uniprot or BRENDA
- Formate + Uridine triphosphate + H+, proton + 0.44804 prot_standard → H2O, water + dUTP + CO2, carbon dioxide in the chloroplast. UTP:formate 2'-oxidoreductase (EC 1.1.98.6), no gene assigned. Rhea 51628, 51629; KEGG R11635; MetaNetX MNXR123408. Evidence and GPR from Uniprot or BRENDA
- H2O, water + 5,6-Dihydrouracil + 0.44804 prot_standard → 3-Ureidopropionate in the chloroplast. 5,6-dihydrouracil amidohydrolase (EC 3.5.2.2), no gene assigned. Rhea 16121, 16122; KEGG R02269; MetaNetX MNXR97432. Evidence and GPR from Uniprot or BRENDA
- 3-Ureidopropionate + 0.44804 prot_standard → H2O, water + 5,6-Dihydrouracil in the chloroplast. 5,6-dihydrouracil amidohydrolase (reversible) (EC 3.5.2.2), no gene assigned. Rhea 16121, 16122; KEGG R02269; MetaNetX MNXR97432. Evidence and GPR from Uniprot or BRENDA
- H2O, water + dUTP + 0.44804 prot_standard → Orthophosphate + H+, proton + dUDP in the chloroplast. dUTP nucleotidohydrolase (EC 3.6.1.39), no gene assigned. Rhea 64968, 64969; KEGG R02330; MetaNetX MNXR102047. Evidence and GPR from Uniprot or BRENDA
- Adenosine 5-triphosphate + dUDP + 0.00342846 prot_O49203 → Adenosine 5-diphosphate + dUTP in the chloroplast. ATP:dUDP phosphotransferase (EC 2.7.4.6), encoded by At4g11010. Rhea 28582, 28583; KEGG R02331; MetaNetX MNXR101938.
- Adenosine 5-triphosphate + dUDP + 0.00343365 prot_Q8LAH8 → Adenosine 5-diphosphate + dUTP in the chloroplast. ATP:dUDP phosphotransferase (EC 2.7.4.6), encoded by At4g23900. Rhea 28582, 28583; KEGG R02331; MetaNetX MNXR101938.
- Adenosine 5-triphosphate + dUDP + 0.00340394 prot_O64903 → Adenosine 5-diphosphate + dUTP in the chloroplast. ATP:dUDP phosphotransferase (EC 2.7.4.6), encoded by At5g63310. Rhea 28582, 28583; KEGG R02331; MetaNetX MNXR101938.
- Cytidine + Guanosine triphosphate + 4.72483 prot_Q9FKS0 → H+, proton + Cytidine 5-monophosphate + Guanosine diphosphate in the chloroplast. GTP:cytidine 5'-phosphotransferase (EC 2.7.1.48), encoded by At5g40870. Rhea 28162, 28163; KEGG R00517; MetaNetX MNXR190862. Imported from aragem model, gpr from Uniprot
- Uridine diphosphate + Thioredoxin + 0.44804 prot_standard → H2O, water + Thioredoxin disulfide + dUDP in the chloroplast. 2'-deoxyuridine 5'-diphosphate:oxidized-thioredoxin 2'-oxidoreductase (EC 1.17.4.1), no gene assigned. KEGG R02018; MetaNetX MNXR146333. Evidence and GPR from Uniprot or BRENDA